One subsystem of Generic genome-scale metabolic model of Homo sapiens (QuantitativeBiology/ai-hackathon-humangem), a genome-scale metabolic model of Homo sapiens: 55 reactions and 10 genes.

1. long-chain-fatty-acid-CoA ligase (lauric acid), EC 6.2.1.3
   ATP + CoA + lauric acid → AMP + lauroyl-CoA + PPi  (endoplasmic reticulum)
   Genes: ACSL4 or ACSBG1 or ACSL3 or ACSBG2 or SLC27A2 or ACSL1 or ACSL6 or ACSL5

2. long-chain-fatty-acid-CoA ligase (tridecylic acid), EC 6.2.1.3
   ATP + CoA + tridecylic acid → AMP + PPi + tridecanoyl-CoA  (endoplasmic reticulum)
   Genes: ACSL4 or ACSBG1 or ACSL3 or ACSBG2 or SLC27A2 or ACSL1 or ACSL6 or ACSL5

3. long-chain-fatty-acid-CoA ligase (myristic acid), EC 6.2.1.3
   ATP + CoA + myristic acid → AMP + myristoyl-CoA + PPi  (endoplasmic reticulum)
   Genes: ACSL4 or ACSBG1 or ACSL3 or ACSBG2 or SLC27A2 or ACSL1 or ACSL6 or ACSL5

4. long-chain-fatty-acid-CoA ligase (physeteric acid), EC 6.2.1.3
   ATP + CoA + physeteric acid → 5-tetradecenoyl-CoA + AMP + PPi  (endoplasmic reticulum)
   Genes: ACSL4 or ACSBG1 or ACSL3 or ACSBG2 or SLC27A2 or ACSL1 or ACSL6 or ACSL5

5. long-chain-fatty-acid-CoA ligase ((9E)-tetradecenoic acid), EC 6.2.1.3
   (9E)-tetradecenoic acid + ATP + CoA → (9E)-tetradecenoyl-CoA + AMP + PPi  (endoplasmic reticulum)
   Genes: ACSL4 or ACSBG1 or ACSL3 or ACSBG2 or SLC27A2 or ACSL1 or ACSL6 or ACSL5

6. long-chain-fatty-acid-CoA ligase ((7Z)-tetradecenoic acid), EC 6.2.1.3
   (7Z)-tetradecenoic acid + ATP + CoA → (7Z)-tetradecenoyl-CoA + AMP + PPi  (endoplasmic reticulum)
   Genes: ACSL4 or ACSBG1 or ACSL3 or ACSBG2 or SLC27A2 or ACSL1 or ACSL6 or ACSL5

7. long-chain-fatty-acid-CoA ligase (pentadecylic acid), EC 6.2.1.3
   ATP + CoA + pentadecylic acid → AMP + pentadecanoyl-CoA + PPi  (endoplasmic reticulum)
   Genes: ACSL4 or ACSBG1 or ACSL3 or ACSBG2 or SLC27A2 or ACSL1 or ACSL6 or ACSL5

8. Palmitate:CoA ligase (AMP-forming), EC 6.2.1.3
   ATP + CoA + palmitate → AMP + palmitoyl-CoA + PPi  (endoplasmic reticulum)
   Genes: ACSL4 or ACSBG1 or ACSL3 or ACSBG2 or SLC27A2 or ACSL1 or ACSL6 or ACSL5
   Evidence: PMID 8584017, 10548543, 17379924, 17681178, 10548543

9. long-chain-fatty-acid-CoA ligase (7-palmitoleic acid), EC 6.2.1.3
   7-palmitoleic acid + ATP + CoA → 7-hexadecenoyl-CoA + AMP + PPi  (endoplasmic reticulum)
   Genes: ACSL4 or ACSBG1 or ACSL3 or ACSBG2 or SLC27A2 or ACSL1 or ACSL6 or ACSL5

10. long-chain-fatty-acid-CoA ligase (palmitolate), EC 6.2.1.3
   ATP + CoA + palmitolate → AMP + palmitoleoyl-CoA + PPi  (endoplasmic reticulum)
   Genes: ACSL4 or ACSBG1 or ACSL3 or ACSBG2 or SLC27A2 or ACSL1 or ACSL6 or ACSL5
   Evidence: PMID 8584017, 9784915, 10479480

11. long-chain-fatty-acid-CoA ligase (margaric acid), EC 6.2.1.3
   ATP + CoA + margaric acid → AMP + heptadecanoyl-CoA + PPi  (endoplasmic reticulum)
   Genes: ACSL4 or ACSBG1 or ACSL3 or ACSBG2 or SLC27A2 or ACSL1 or ACSL6 or ACSL5

12. long-chain-fatty-acid-CoA ligase ((10Z)-heptadecenoic acid), EC 6.2.1.3
   (10Z)-heptadecenoic acid + ATP + CoA → (10Z)-heptadecenoyl-CoA + AMP + PPi  (endoplasmic reticulum)
   Genes: ACSL4 or ACSBG1 or ACSL3 or ACSBG2 or SLC27A2 or ACSL1 or ACSL6 or ACSL5

13. long-chain-fatty-acid-CoA ligase (9-heptadecylenic acid), EC 6.2.1.3
   9-heptadecylenic acid + ATP + CoA → 9-heptadecenoyl-CoA + AMP + PPi  (endoplasmic reticulum)
   Genes: ACSL4 or ACSBG1 or ACSL3 or ACSBG2 or SLC27A2 or ACSL1 or ACSL6 or ACSL5

14. long-chain-fatty-acid-CoA ligase (stearate), EC 6.2.1.3
   ATP + CoA + stearate → AMP + PPi + stearoyl-CoA  (endoplasmic reticulum)
   Genes: ACSL4 or ACSBG1 or ACOT2 or ACSL3 or ACSBG2 or SLC27A2 or ACSL1 or ACSL6 or ACOT4 or ACSL5
   Evidence: PMID 8584017

15. long-chain-fatty-acid-CoA ligase (oleate), EC 6.2.1.3
   ATP + CoA + oleate → AMP + oleoyl-CoA + PPi  (endoplasmic reticulum)
   Genes: ACSL4 or ACSBG1 or ACSL3 or ACSBG2 or SLC27A2 or ACSL1 or ACSL6 or ACSL5
   Evidence: PMID 8584017

16. long-chain-fatty-acid-CoA ligase (elaidate), EC 6.2.1.3
   ATP + CoA + elaidate → (9E)-octadecenoyl-CoA + AMP + PPi  (endoplasmic reticulum)
   Genes: ACSL4 or ACSBG1 or ACSL3 or ACSBG2 or SLC27A2 or ACSL1 or ACSL6 or ACSL5

17. long-chain-fatty-acid-CoA ligase ((13Z)-octadecenoic acid), EC 6.2.1.3
   (13Z)-octadecenoic acid + ATP + CoA → (13Z)-octadecenoyl-CoA + AMP + PPi  (endoplasmic reticulum)
   Genes: ACSL4 or ACSBG1 or ACSL3 or ACSBG2 or SLC27A2 or ACSL1 or ACSL6 or ACSL5

18. long-chain-fatty-acid-CoA ligase (cis-vaccenic acid), EC 6.2.1.3
   ATP + cis-vaccenic acid + CoA → AMP + cis-vaccenoyl-CoA + PPi  (endoplasmic reticulum)
   Genes: ACSL4 or ACSBG1 or ACSL3 or ACSBG2 or SLC27A2 or ACSL1 or ACSL6 or ACSL5

19. long-chain-fatty-acid-CoA ligase ((6Z,9Z)-octadecadienoic acid), EC 6.2.1.3
   (6Z,9Z)-octadecadienoic acid + ATP + CoA → (6Z,9Z)-octadecadienoyl-CoA + AMP + PPi  (endoplasmic reticulum)
   Genes: ACSL4 or ACSBG1 or ACSL3 or ACSBG2 or SLC27A2 or ACSL1 or ACSL6 or ACSL5

20. long-chain-fatty-acid-CoA ligase (nonadecylic acid), EC 6.2.1.3
   ATP + CoA + nonadecylic acid → AMP + nonadecanoyl-CoA + PPi  (endoplasmic reticulum)
   Genes: ACSL4 or ACSBG1 or ACSL3 or ACSBG2 or SLC27A2 or ACSL1 or ACSL6 or ACSL5

21. long-chain-fatty-acid-CoA ligase (eicosanoate), EC 6.2.1.3
   ATP + CoA + eicosanoate → AMP + eicosanoyl-CoA + PPi  (endoplasmic reticulum)
   Genes: ACSL4 or ACSBG1 or ACSL3 or ACSBG2 or SLC27A2 or ACSL1 or ACSL6 or ACSL5

22. long-chain-fatty-acid-CoA ligase (cis-gondoic acid), EC 6.2.1.3
   ATP + cis-gondoic acid + CoA → (11Z)-eicosenoyl-CoA + AMP + PPi  (endoplasmic reticulum)
   Genes: ACSL4 or ACSBG1 or ACSL3 or ACSBG2 or SLC27A2 or ACSL1 or ACSL6 or ACSL5

23. long-chain-fatty-acid-CoA ligase ((13Z)-eicosenoic acid), EC 6.2.1.3
   (13Z)-eicosenoic acid + ATP + CoA → (13Z)-eicosenoyl-CoA + AMP + PPi  (endoplasmic reticulum)
   Genes: ACSL4 or ACSBG1 or ACSL3 or ACSBG2 or SLC27A2 or ACSL1 or ACSL6 or ACSL5

24. long-chain-fatty-acid-CoA ligase (9-eicosenoic acid), EC 6.2.1.3
   9-eicosenoic acid + ATP + CoA → 9-eicosenoyl-CoA + AMP + PPi  (endoplasmic reticulum)
   Genes: ACSL4 or ACSBG1 or ACSL3 or ACSBG2 or SLC27A2 or ACSL1 or ACSL6 or ACSL5

25. long-chain-fatty-acid-CoA ligase (8,11-eicosadienoic acid), EC 6.2.1.3
   8,11-eicosadienoic acid + ATP + CoA → (8Z,11Z)-eicosadienoyl-CoA + AMP + PPi  (endoplasmic reticulum)
   Genes: ACSL4 or ACSBG1 or ACSL3 or ACSBG2 or SLC27A2 or ACSL1 or ACSL6 or ACSL5

26. long-chain-fatty-acid-CoA ligase (mead acid), EC 6.2.1.3
   ATP + CoA + mead acid → (5Z,8Z,11Z)-eicosatrienoyl-CoA + AMP + PPi  (endoplasmic reticulum)
   Genes: ACSL4 or ACSBG1 or ACSL3 or ACSBG2 or SLC27A2 or ACSL1 or ACSL6 or ACSL5

27. long-chain-fatty-acid-CoA ligase (heneicosanoic acid), EC 6.2.1.3
   ATP + CoA + heneicosanoic acid → AMP + heneicosanoyl-CoA + PPi  (endoplasmic reticulum)
   Genes: ACSL4 or ACSBG1 or ACSL3 or ACSBG2 or SLC27A2 or ACSL1 or ACSL6 or ACSL5

28. long-chain-fatty-acid-CoA ligase (behenic acid), EC 6.2.1.3
   ATP + behenic acid + CoA → AMP + docosanoyl-CoA + PPi  (endoplasmic reticulum)
   Genes: ACSL4 or ACSBG1 or ACSL3 or ACSBG2 or SLC27A2 or ACSL1 or ACSL6 or ACSL5

29. long-chain-fatty-acid-CoA ligase (cis-erucic acid), EC 6.2.1.3
   ATP + cis-erucic acid + CoA → (13Z)-docosenoyl-CoA + AMP + PPi  (endoplasmic reticulum)
   Genes: ACSL4 or ACSBG1 or ACSL3 or ACSBG2 or SLC27A2 or ACSL1 or ACSL6 or ACSL5

30. long-chain-fatty-acid-CoA ligase (cis-cetoleic acid), EC 6.2.1.3
   ATP + cis-cetoleic acid + CoA → (11Z)-docosenoyl-CoA + AMP + PPi  (endoplasmic reticulum)
   Genes: ACSL4 or ACSBG1 or ACSL3 or ACSBG2 or SLC27A2 or ACSL1 or ACSL6 or ACSL5

31. long-chain-fatty-acid-CoA ligase (tricosanoic acid), EC 6.2.1.3
   ATP + CoA + tricosanoic acid → AMP + PPi + tricosanoyl-CoA  (endoplasmic reticulum)
   Genes: ACSL4 or ACSBG1 or ACSL3 or ACSBG2 or SLC27A2 or ACSL1 or ACSL6 or ACSL5

32. long-chain-fatty-acid-CoA ligase (lignocerate), EC 6.2.1.3
   ATP + CoA + lignocerate → AMP + PPi + tetracosanoyl-CoA  (endoplasmic reticulum)
   Genes: ACSL4 or ACSBG1 or ACSL3 or ACSBG2 or SLC27A2 or ACSL1 or ACSL6 or ACSL5

33. long-chain-fatty-acid-CoA ligase (nervonic acid), EC 6.2.1.3
   ATP + CoA + nervonic acid → (15Z)-tetracosenoyl-CoA + AMP + PPi  (endoplasmic reticulum)
   Genes: ACSL4 or ACSBG1 or ACSL3 or ACSBG2 or SLC27A2 or ACSL1 or ACSL6 or ACSL5

34. long-chain-fatty-acid-CoA ligase (cerotic acid), EC 6.2.1.3
   ATP + cerotic acid + CoA → AMP + hexacosanoyl-CoA + PPi  (endoplasmic reticulum)
   Genes: ACSL4 or ACSBG1 or ACSL3 or ACSBG2 or SLC27A2 or ACSL1 or ACSL6 or ACSL5

35. long-chain-fatty-acid-CoA ligase (ximenic acid), EC 6.2.1.3
   ATP + CoA + ximenic acid → AMP + hexacosenoyl-CoA + PPi  (endoplasmic reticulum)
   Genes: ACSL4 or ACSBG1 or ACSL3 or ACSBG2 or SLC27A2 or ACSL1 or ACSL6 or ACSL5

36. long-chain-fatty-acid-CoA ligase (linolenate), EC 6.2.1.3
   ATP + CoA + linolenate → AMP + linolenoyl-CoA + PPi  (endoplasmic reticulum)
   Genes: ACSL4 or ACSBG1 or ACSL3 or ACSBG2 or SLC27A2 or ACSL1 or ACSL6 or ACSL5

37. long-chain-fatty-acid-CoA ligase (stearidonic acid), EC 6.2.1.3
   ATP + CoA + stearidonic acid → (6Z,9Z,12Z,15Z)-octadecatetraenoyl-CoA + AMP + PPi  (endoplasmic reticulum)
   Genes: ACSL4 or ACSBG1 or ACSL3 or ACSBG2 or SLC27A2 or ACSL1 or ACSL6 or ACSL5

38. long-chain-fatty-acid-CoA ligase (omega-3-arachidonic acid), EC 6.2.1.3
   ATP + CoA + omega-3-arachidonic acid → (8Z,11Z,14Z,17Z)-eicosatetraenoyl-CoA + AMP + PPi  (endoplasmic reticulum)
   Genes: ACSL4 or ACSBG1 or ACSL3 or ACSBG2 or SLC27A2 or ACSL1 or ACSL6 or ACSL5

39. long-chain-fatty-acid-CoA ligase (EPA), EC 6.2.1.3
   ATP + CoA + EPA → (5Z,8Z,11Z,14Z,17Z)-eicosapentaenoyl-CoA + AMP + PPi  (endoplasmic reticulum)
   Genes: ACSL4 or ACSBG1 or ACSL3 or ACSBG2 or SLC27A2 or ACSL1 or ACSL6 or ACSL5
   Evidence: PMID 10479480, 9784915, 10479480, 9784915

40. long-chain-fatty-acid-CoA ligase (DPA), EC 6.2.1.3
   ATP + CoA + DPA → (7Z,10Z,13Z,16Z,19Z)-docosapentaenoyl-CoA + AMP + PPi  (endoplasmic reticulum)
   Genes: ACSL4 or ACSBG1 or ACSL3 or ACSBG2 or SLC27A2 or ACSL1 or ACSL6 or ACSL5

41. long-chain-fatty-acid-CoA ligase ((9Z,12Z,15Z,18Z,21Z)-TPA), EC 6.2.1.3
   (9Z,12Z,15Z,18Z,21Z)-TPA + ATP + CoA → (9Z,12Z,15Z,18Z,21Z)-tetracosapentaenoyl-CoA + AMP + PPi  (endoplasmic reticulum)
   Genes: ACSL4 or ACSBG1 or ACSL3 or ACSBG2 or SLC27A2 or ACSL1 or ACSL6 or ACSL5

42. long-chain-fatty-acid-CoA ligase ((6Z,9Z,12Z,15Z,18Z,21Z)-THA), EC 6.2.1.3
   (6Z,9Z,12Z,15Z,18Z,21Z)-THA + ATP + CoA → (6Z,9Z,12Z,15Z,18Z,21Z)-tetracosahexaenoyl-CoA + AMP + PPi  (endoplasmic reticulum)
   Genes: ACSL4 or ACSBG1 or ACSL3 or ACSBG2 or SLC27A2 or ACSL1 or ACSL6 or ACSL5
   Evidence: PMID 9784915, 9784915

43. long-chain-fatty-acid-CoA ligase (DHA), EC 6.2.1.3
   ATP + CoA + DHA → (4Z,7Z,10Z,13Z,16Z,19Z)-docosahexaenoyl-CoA + AMP + PPi  (endoplasmic reticulum)
   Genes: ACSL4 or ACSBG1 or ACSL3 or ACSBG2 or SLC27A2 or ACSL1 or ACSL6 or ACSL5

44. long-chain-fatty-acid-CoA ligase ((11Z,14Z,17Z)-eicosatrienoic acid), EC 6.2.1.3
   (11Z,14Z,17Z)-eicosatrienoic acid + ATP + CoA → (11Z,14Z,17Z)-eicosatrienoyl-CoA + AMP + PPi  (endoplasmic reticulum)
   Genes: ACSL4 or ACSBG1 or ACSL3 or ACSBG2 or SLC27A2 or ACSL1 or ACSL6 or ACSL5

45. long-chain-fatty-acid-CoA ligase (13,16,19-docosatrienoic acid), EC 6.2.1.3
   13,16,19-docosatrienoic acid + ATP + CoA → 13,16,19-docosatrienoyl-CoA + AMP + PPi  (endoplasmic reticulum)
   Genes: ACSL4 or ACSBG1 or ACSL3 or ACSBG2 or SLC27A2 or ACSL1 or ACSL6 or ACSL5

46. long-chain-fatty-acid-CoA ligase (linoleate), EC 6.2.1.3
   ATP + CoA + linoleate → AMP + linoleoyl-CoA + PPi  (endoplasmic reticulum)
   Genes: ACSL4 or ACSBG1 or ACSL3 or ACSBG2 or SLC27A2 or ACSL1 or ACSL6 or ACSL5
   Evidence: PMID 8584017

47. long-chain-fatty-acid-CoA ligase (gamma-linolenate), EC 6.2.1.3
   ATP + CoA + gamma-linolenate → AMP + gamma-linolenoyl-CoA + PPi  (endoplasmic reticulum)
   Genes: ACSL4 or ACSBG1 or ACSL3 or ACSBG2 or SLC27A2 or ACSL1 or ACSL6 or ACSL5
   Evidence: PMID 8584017

48. long-chain-fatty-acid-CoA ligase (dihomo-gamma-linolenate), EC 6.2.1.3
   ATP + CoA + dihomo-gamma-linolenate → AMP + dihomo-gamma-linolenoyl-CoA + PPi  (endoplasmic reticulum)
   Genes: ACSL4 or ACSBG1 or ACSL3 or ACSBG2 or SLC27A2 or ACSL1 or ACSL6 or ACSL5

49. Arachidonate:CoA ligase (AMP-forming), EC 6.2.1.3
   arachidonate + ATP + CoA → AMP + arachidonoyl-CoA + PPi  (endoplasmic reticulum)
   Genes: ACSL4 or ACSBG1 or ACSL3 or ACSBG2 or SLC27A2 or ACSL1 or ACSL6 or ACSL5
   Evidence: PMID 8584017, 12525535, 11889465

50. long-chain-fatty-acid-CoA ligase (adrenic acid), EC 6.2.1.3
   adrenic acid + ATP + CoA → (7Z,10Z,13Z,16Z)-docosatetraenoyl-CoA + AMP + PPi  (endoplasmic reticulum)
   Genes: ACSL4 or ACSBG1 or ACSL3 or ACSBG2 or SLC27A2 or ACSL1 or ACSL6 or ACSL5

51. long-chain-fatty-acid-CoA ligase ((9Z,12Z,15Z,18Z)-TTA), EC 6.2.1.3
   (9Z,12Z,15Z,18Z)-TTA + ATP + CoA → (9Z,12Z,15Z,18Z)-tetracosatetraenoyl-CoA + AMP + PPi  (endoplasmic reticulum)
   Genes: ACSL4 or ACSBG1 or ACSL3 or ACSBG2 or SLC27A2 or ACSL1 or ACSL6 or ACSL5

52. long-chain-fatty-acid-CoA ligase ((6Z,9Z,12Z,15Z,18Z)-TPA), EC 6.2.1.3
   (6Z,9Z,12Z,15Z,18Z)-TPA + ATP + CoA → (6Z,9Z,12Z,15Z,18Z)-tetracosapentaenoyl-CoA + AMP + PPi  (endoplasmic reticulum)
   Genes: ACSL4 or ACSBG1 or ACSL3 or ACSBG2 or SLC27A2 or ACSL1 or ACSL6 or ACSL5
   Evidence: PMID 10479480, 9784915, 10479480, 9784915

53. long-chain-fatty-acid-CoA ligase ((4Z,7Z,10Z,13Z,16Z)-DPA), EC 6.2.1.3
   (4Z,7Z,10Z,13Z,16Z)-DPA + ATP + CoA → (4Z,7Z,10Z,13Z,16Z)-docosapentaenoyl-CoA + AMP + PPi  (endoplasmic reticulum)
   Genes: ACSL4 or ACSBG1 or ACSL3 or ACSBG2 or SLC27A2 or ACSL1 or ACSL6 or ACSL5

54. long-chain-fatty-acid-CoA ligase ((11Z,14Z)-eicosadienoic acid), EC 6.2.1.3
   (11Z,14Z)-eicosadienoic acid + ATP + CoA → (11Z,14Z)-eicosadienoyl-CoA + AMP + PPi  (endoplasmic reticulum)
   Genes: ACSL4 or ACSBG1 or ACSL3 or ACSBG2 or SLC27A2 or ACSL1 or ACSL6 or ACSL5

55. long-chain-fatty-acid-CoA ligase ((13Z,16Z)-docosadienoic acid), EC 6.2.1.3
   (13Z,16Z)-docosadienoic acid + ATP + CoA → (13Z,16Z)-docosadienoyl-CoA + AMP + PPi  (endoplasmic reticulum)
   Genes: ACSL4 or ACSBG1 or ACSL3 or ACSBG2 or SLC27A2 or ACSL1 or ACSL6 or ACSL5

Subsystem: Fatty acid activation (endoplasmic reticular)